Glutamicibacter_sp_S1_bc1_testmultiplegenomes (TheMEMOLab/SalmonMicrobialGenomeAtlas_SMGA): Benzoate degradation
Organism: an organism or community that the file does not name
12 reactions and 20 genes.
The model file names no subsystems; reactions are grouped by the subsystem or pathway that their identifiers have in BiGG, VMH, KEGG or MetaCyc, so a group may be only a fragment of its pathway.

- H+ + O2 + NADPH + 4-Hydroxybenzoate => H2O + NADP+ + 34dhb in the cytosol. 4 hydroxybenzoate NADPH oxygen oxidoreductase 3 hydroxylating (EC 1.14.13.2, 1.14.13.33), encoded by Glutamicibacter_sp._S1_bc1__testmultiplegenomes.RAST.CDS.2388.
- O2 + 34dhb => 2 H+ + 3cmuc in the cytosol. Protocatechuate oxygen 3 4 oxidoreductase decyclizing (EC 1.13.11.3), encoded by Glutamicibacter_sp._S1_bc1__testmultiplegenomes.RAST.CDS.2386 or Glutamicibacter_sp._S1_bc1__testmultiplegenomes.RAST.CDS.2387.
- 2c25dho <=> H+ + 3cmuc in the cytosol. 2 Carboxy 2 5 dihydro 5 oxofuran 2 acetate lyase decyclizing (EC 5.5.1.2), encoded by Glutamicibacter_sp._S1_bc1__testmultiplegenomes.RAST.CDS.2385.
- H+ + NADPH + Acetoacetyl-CoA => NADP+ + (S)-3-Hydroxybutanoyl-CoA in the cytosol. S 3 Hydroxybutanoyl CoA NADP plus oxidoreductase (EC 1.1.1.157), encoded by Glutamicibacter_sp._S1_bc1__testmultiplegenomes.RAST.CDS.232 or Glutamicibacter_sp._S1_bc1__testmultiplegenomes.RAST.CDS.1502 or Glutamicibacter_sp._S1_bc1__testmultiplegenomes.RAST.CDS.2585 or Glutamicibacter_sp._S1_bc1__testmultiplegenomes.RAST.CDS.883.
- H+ + 2c25dho => CO2 + 5-Oxo-4,5-dihydrofuran-2-acetate in the cytosol. 4 Carboxymuconolactone carboxy lyase (EC 4.1.1.44), encoded by Glutamicibacter_sp._S1_bc1__testmultiplegenomes.RAST.CDS.2383.
- H2O + 5-Oxo-4,5-dihydrofuran-2-acetate => H+ + 3-Oxoadipate in the cytosol. 4 carboxymethylbut 3 en 4 olide enol lactonohydrolase (EC 3.1.1.24), encoded by Glutamicibacter_sp._S1_bc1__testmultiplegenomes.RAST.CDS.1388.
- 5 H+ + Succinyl-CoA + 3-Oxoadipate <=> Succinate + 3-Oxoadipyl-CoA in the cytosol. Succinyl CoA 3 oxoadipate CoA transferase (EC 2.8.3.6), encoded by Glutamicibacter_sp._S1_bc1__testmultiplegenomes.RAST.CDS.1323 or Glutamicibacter_sp._S1_bc1__testmultiplegenomes.RAST.CDS.1322 or Glutamicibacter_sp._S1_bc1__testmultiplegenomes.RAST.CDS.2407 or Glutamicibacter_sp._S1_bc1__testmultiplegenomes.RAST.CDS.2408.
- H+ + O2 + NADH + Benzoate => NAD+ + Cis-1,2-Dihydroxycyclohexa-3,5-diene-1-carboxylate in the cytosol. R05621 (EC 1.14.12.10), encoded by Glutamicibacter_sp._S1_bc1__testmultiplegenomes.RAST.CDS.1838 or Glutamicibacter_sp._S1_bc1__testmultiplegenomes.RAST.CDS.1839.
- NAD+ + Cis-1,2-Dihydroxycyclohexa-3,5-diene-1-carboxylate => CO2 + NADH + Catechol in the cytosol. 1R 6S 1 6 dihydroxycyclohexa 2 4 diene 1 carboxylate NAD plus oxidoreductase decarboxylating (EC 1.3.1.25), encoded by Glutamicibacter_sp._S1_bc1__testmultiplegenomes.RAST.CDS.1836.
- O2 + Catechol => H+ + 2hmsa in the cytosol. Catechol oxygen 2 3 oxidoreductase decyclizing (EC 1.13.11.2), encoded by Glutamicibacter_sp._S1_bc1__testmultiplegenomes.RAST.CDS.3443.
- O2 + Catechol => 2 H+ + Cis,cis-Muconate in the cytosol. Catechol oxygen 1 2 oxidoreductasedecyclizing (EC 1.13.11.1), encoded by Glutamicibacter_sp._S1_bc1__testmultiplegenomes.RAST.CDS.1827 or Glutamicibacter_sp._S1_bc1__testmultiplegenomes.RAST.CDS.1828.
- H+ + O2 + NADPH + Benzoate => NADP+ + Cis-1,2-Dihydroxycyclohexa-3,5-diene-1-carboxylate in the cytosol. R05622 (EC 1.14.12.10), encoded by Glutamicibacter_sp._S1_bc1__testmultiplegenomes.RAST.CDS.1838 or Glutamicibacter_sp._S1_bc1__testmultiplegenomes.RAST.CDS.1839.

Genes: Glutamicibacter_sp._S1_bc1__testmultiplegenomes.RAST.CDS.1836, Glutamicibacter_sp._S1_bc1__testmultiplegenomes.RAST.CDS.3443, Glutamicibacter_sp._S1_bc1__testmultiplegenomes.RAST.CDS.1827, Glutamicibacter_sp._S1_bc1__testmultiplegenomes.RAST.CDS.1828, Glutamicibacter_sp._S1_bc1__testmultiplegenomes.RAST.CDS.2388, Glutamicibacter_sp._S1_bc1__testmultiplegenomes.RAST.CDS.2386, Glutamicibacter_sp._S1_bc1__testmultiplegenomes.RAST.CDS.2387, Glutamicibacter_sp._S1_bc1__testmultiplegenomes.RAST.CDS.232, Glutamicibacter_sp._S1_bc1__testmultiplegenomes.RAST.CDS.1502, Glutamicibacter_sp._S1_bc1__testmultiplegenomes.RAST.CDS.2585, Glutamicibacter_sp._S1_bc1__testmultiplegenomes.RAST.CDS.883, Glutamicibacter_sp._S1_bc1__testmultiplegenomes.RAST.CDS.1323, Glutamicibacter_sp._S1_bc1__testmultiplegenomes.RAST.CDS.1322, Glutamicibacter_sp._S1_bc1__testmultiplegenomes.RAST.CDS.2407, Glutamicibacter_sp._S1_bc1__testmultiplegenomes.RAST.CDS.2408, Glutamicibacter_sp._S1_bc1__testmultiplegenomes.RAST.CDS.1388, Glutamicibacter_sp._S1_bc1__testmultiplegenomes.RAST.CDS.2385, Glutamicibacter_sp._S1_bc1__testmultiplegenomes.RAST.CDS.2383, Glutamicibacter_sp._S1_bc1__testmultiplegenomes.RAST.CDS.1838, Glutamicibacter_sp._S1_bc1__testmultiplegenomes.RAST.CDS.1839